Path2Models BMID000000141022: Butanoate metabolism
Organism: Oenococcus oeni (strain ATCC BAA-331 / PSU-1)
18 reactions and 20 genes.
The model assigns no subsystems; reactions are grouped by the KEGG pathway of their KEGG reaction, so a group may be only a fragment of its pathway. Arrows are two-way because the pipeline did not curate directions.

- H(+) + CoA + (3S)-3-hydroxy-3-methylglutaryl-CoA(5-) <-> acetoacetyl-CoA(4-) + H2O + acetyl-CoA(4-) in the intracellular. acetyl-CoA:acetoacetyl-CoA C-acetyltransferase (thioester-hydrolysing, carboxymethyl-forming) (EC 2.3.3.10, 4.1.3.5), encoded by OEOE_0968. KEGG R01978.
- CoA + acetoacetyl-CoA(4-) <-> 2 acetyl-CoA(4-) in the intracellular. Acetyl-CoA:acetyl-CoA C-acetyltransferase (EC 2.3.1.16, 2.3.1.9), encoded by OEOE_0529. KEGG R00238.
- CoA + pyruvate <-> acetyl-CoA(4-) + formate in the intracellular. Acetyl-CoA:formate C-acetyltransferase (EC 1.97.1.4, 2.3.1.54), encoded by OEOE_0328 or OEOE_0329 or OEOE_0330 or OEOE_0331. KEGG R00212.
- H(+) + CO(2) + reduced ferredoxin + acetyl-CoA(4-) <-> CoA + oxidized ferredoxin + pyruvate in the intracellular. pyruvate:ferredoxin 2-oxidoreductase (CoA-acetylating) (EC 1.2.7.-, 1.2.7.1), encoded by OEOE_0328 or OEOE_0329 or OEOE_0330 or OEOE_0331. KEGG R01196.
- H(+) + 2 pyruvate <-> CO(2) + 2-acetyllactate in the intracellular. pyruvate:pyruvate acetaldehydetransferase (decarboxylating) (EC 2.2.1.6, 4.1.3.18), encoded by OEOE_1703 or OEOE_1763 or MetaCyc_GHNL_1703_MONOMER or MetaCyc_GHNL_1763_MONOMER. KEGG R00006, R00226.
- H(+) + 2-acetyllactate <-> CO(2) + (R)-acetoin in the intracellular. 2-Acetolactate carboxy-lyase (EC 4.1.1.5), encoded by OEOE_1704 or MetaCyc_GHNL_1704_MONOMER. KEGG R02947, R02948.
- H(+) + NADH(2-) + (R)-acetoin <-> (R,R)-butane-2,3-diol + NAD(+) in the intracellular. (R,R)-Butane-2,3-diol:NAD+ oxidoreductase (EC 1.1.1.4), encoded by OEOE_0077 or OEOE_0693. KEGG R02946.
- H(+) + NADH(2-) + butanoyl-CoA <-> butanal + CoA + NAD(+) in the intracellular. butanal:NAD+ oxidoreductase (CoA-acylating) (EC 1.2.1.10, 1.2.1.57), encoded by OEOE_1248. KEGG R01172.
- H(+) + butanal + NADPH <-> butan-1-ol + NADP(+) in the intracellular. R03545 (EC 1.1.1.-), no gene assigned. KEGG R03545.
- H(+) + NADH(2-) + butanal <-> butan-1-ol + NAD(+) in the intracellular. R03544 (EC 1.1.1.-), no gene assigned. KEGG R03544.
- H(+) + NADH(2-) + butane-2,3-dione <-> (R)-acetoin + NAD(+) in the intracellular. (R)-Acetoin:NAD+ oxidoreductase (EC 1.1.1.303, 1.1.1.4, 1.1.1.5), encoded by OEOE_0077 or OEOE_0693. KEGG R02855.
- 2 H(+) + NADH(2-) + succinate(2-) <-> 4-oxobutanoate + H2O + NAD(+) in the intracellular. Succinate-semialdehyde:NAD+ oxidoreductase (EC 1.2.1.16, 1.2.1.24), encoded by MetaCyc_GHNL_324_MONOMER. KEGG R00713.
- 4-oxobutanoate + L-glutamate <-> 4-aminobutanoate + 2-oxoglutarate in the intracellular. 4-aminobutanoate:2-oxoglutarate aminotransferase (EC 2.6.1.19), encoded by OEOE_0387 or MetaCyc_GHNL_387_MONOMER. KEGG R01648.
- 4-oxobutanoate + L-alanine zwitterion <-> 4-aminobutanoate + pyruvate in the intracellular. 4-aminobutyrate transaminase (pyruvate dependent) (EC 2.6.1.-, 2.6.1.96), encoded by OEOE_0387. KEGG R10178.
- 2 H(+) + succinate(2-) + NADPH <-> 4-oxobutanoate + H2O + NADP(+) in the intracellular. Succinate-semialdehyde:NADP+ oxidoreductase (EC 1.2.1.16, 1.2.1.79), encoded by MetaCyc_GHNL_1299_MONOMER or MetaCyc_GHNL_324_MONOMER. KEGG R00714.
- H(+) + butanoyl-CoA + NADPH <-> butanal + CoA + NADP(+) in the intracellular. butanal:NADP+ oxidoreductase (CoA-acylating) (EC 1.2.1.10, 1.2.1.57), no gene assigned. KEGG R01173.
- acetyl-CoA(4-) + butyrate <-> butanoyl-CoA + acetate in the intracellular. Butanoyl-CoA:acetate CoA-transferase (EC 2.8.3.8), no gene assigned. KEGG R01179.
- H2O + crotonoyl-CoA(4-) <-> (R)-3-hydroxybutanoyl-CoA(4-) in the intracellular. (3R)-3-Hydroxybutanoyl-CoA hydro-lyase (EC 1.1.1.36, 4.2.1.55), encoded by MetaCyc_GHNL_279_MONOMER. KEGG R03027.

Genes: OEOE_0529, OEOE_0968, OEOE_0387, MetaCyc_GHNL_387_MONOMER, OEOE_1703, OEOE_1763, MetaCyc_GHNL_1703_MONOMER, MetaCyc_GHNL_1763_MONOMER, OEOE_1248, OEOE_1704, MetaCyc_GHNL_1704_MONOMER, OEOE_0077, OEOE_0693, OEOE_0328, OEOE_0329, OEOE_0330, OEOE_0331, MetaCyc_GHNL_279_MONOMER, MetaCyc_GHNL_1299_MONOMER, MetaCyc_GHNL_324_MONOMER